Cardiolipin Biosynthesis CL(14:1(9Z)/14:1(9Z)/14:1(9Z)/18:1(9Z)) (SMP0009687, PW010545)

Organism: Saccharomyces cerevisiae
Category: Metabolite Pathway / Metabolic

Summary
The biosynthesis of cardiolipin (CL) begins in the endoplasmic reticulum. Glycerone phosphate interacts with an NADPH resulting in the release of NADP and glycerol 3-phosphate. Glycerol 3-phosphate reacts with glycerol-3-phosphate O-acyltransferase resulting in the release of 1-acyl-sn-glycerol 3-phosphate (lysophosphatidic acid or LysoPA). The resulting compound reacts with an acyl-CoA via lysophosphatidate acyltransferase, resulting in the release of a phosphatidic acid (PA or 1,2-diacyl-sn-glycerol 3-phosphate). Phosphatidic acid is transported to the mitochondrial outer membrane. Once in, it gets transported into the mitochondrial inner membrane. The phosphatidic acid reacts with cytidine triphosphate through a phosphatidate cytidyltransferase resulting in the release of a CDP-diacylglycerol (CDP-DG). The resulting compound reacts with a glycerol 3-phosphate through a CDP-diacylglycerol-glycerol-3-phosphate 3-phosphatidyltransferase resulting in the release of cytidine monophosphate and phosphatidylglycerophosphate (PGP). PGP reacts with phosphatidylglycerophosphatase GEP4 resulting in the release of phosphatidylglycerol (PG). PG reacts with a CDP-DG through a cardiolipin synthase resulting in the release of CL and cytidine monophosphate. Cardiolipin remodelling begins with the removal of an acyl chain to form 1-monolysocardiolipin (1-MLCL) via the lipase Cld1p. This is followed by the enzyme Taz1p transferring an acyl chain from a phospholipid (e.g. phosphatidylcholine) to reform cardiolipin.

Reactions
1. Hydrogen Ion + Glycerone phosphate + NADPH => NADP + Glycerol 3-phosphate
2. (2E)-Hexadecenoyl-CoA + Glycerol 3-phosphate => Coenzyme A + 1-palmitoylglycerol 3-phosphate; enzyme: Glycerol-3-phosphate O-acyltransferase (GPT2, SCT1)
3. Palmityl-CoA + 1-palmitoylglycerol 3-phosphate => Coenzyme A + PA(14:1(9Z)/14:1(9Z)); enzyme: oleoyl-CoA: lysophosphatidate acyltransferase (LOA1, ALE1, TGL4, SLC1, TGL5)
4. Transport: PA(14:1(9Z)/14:1(9Z)) [Mitochondrial Outer Membrane] => PA(14:1(9Z)/14:1(9Z)) [Inner Membrane]; transporter: Ups1/Mdm35p heterodimer (UPS1, MDM35)
5. Transport: PA(14:1(9Z)/14:1(9Z)) [Endoplasmic Reticulum] => PA(14:1(9Z)/14:1(9Z)) [Mitochondrial Outer Membrane]; transporter: ERMES COMPLEX (MMM1, MDM12, MDM10, MDM34)
6. Cytidine triphosphate + Hydrogen Ion + PA(14:1(9Z)/14:1(9Z)) => CDP-DG(14:1(9Z)/14:1(9Z)) + Pyrophosphate; enzyme: Phosphatidate cytidylyltransferase (CDS1, TAM41); EC 2.7.7.41
7. CDP-DG(14:1(9Z)/14:1(9Z)) + Glycerol 3-phosphate => Cytidine monophosphate + PGP(16:0/16:0) + Hydrogen Ion; enzyme: CDP-diacylglycerol--glycerol-3-phosphate 3-phosphatidyltransferase (PGS1); EC 2.7.8.5
8. Water + PGP(16:0/16:0) => PG(16:0/16:0) + Phosphate; enzyme: Phosphatidylglycerophosphatase GEP4, mitochondrial (GEP4); EC 3.1.3.27
9. PG(16:0/16:0) + CDP-DG(14:1(9Z)/18:1(9Z)) => Cytidine monophosphate + CL(14:1(9Z)/14:1(9Z)/14:1(9Z)/18:1(9Z)) + Hydrogen Ion; enzyme: Cardiolipin synthase (CMP-forming) (CRD1); EC 2.7.8.41
10. CL(14:1(9Z)/14:1(9Z)/14:1(9Z)/18:1(9Z)) => CL(14:1(9Z)/14:1(9Z)/14:1(9Z)/18:1(9Z)) (the change is not specified)
11. CL(14:1(9Z)/14:1(9Z)/14:1(9Z)/18:1(9Z)) => 1-MLCL(0:0/14:1(9Z)/14:1(9Z)/14:1(9Z)); enzyme: lipase Cldp1 (CENPK1137D_3078)
12. 1-MLCL(0:0/14:1(9Z)/14:1(9Z)/14:1(9Z)) => 2-MLCL(14:1(9Z)/14:1(9Z)/14:1(9Z)/0:0)
13. 2-MLCL(14:1(9Z)/14:1(9Z)/14:1(9Z)/0:0) => 2-MLCL(14:1(9Z)/14:1(9Z)/14:1(9Z)/0:0) (the change is not specified)
14. 2-MLCL(14:1(9Z)/14:1(9Z)/14:1(9Z)/0:0) => CL(14:1(9Z)/14:1(9Z)/14:1(9Z)/18:1(9Z)); enzyme: transacylase Taz1p (CENPK1137D_1833)

Proteins
Glycerol-3-phosphate O-acyltransferase 2 (GPT2, P36148); Glycerol-3-phosphate O-acyltransferase 1 (SCT1, P32784); acyl-CoA:lyso-phospholipid acyltransferase (ALE1, Q08548); Probable 1-acyl-sn-glycerol-3-phosphate acyltransferase (SLC1, P33333); Lipase 4 (TGL4, P36165); Lysophosphatidic acid:oleoyl-CoA acyltransferase 1 (LOA1, Q06508); Lipase 5 (TGL5, Q12043); CDP-diacylglycerol--glycerol-3-phosphate 3-phosphatidyltransferase (PGS1, P25578); Phosphatidate cytidylyltransferase, mitochondrial (TAM41, P53230); Phosphatidylglycerophosphatase GEP4, mitochondrial (GEP4, P38812); Protein UPS1, mitochondrial (UPS1, Q05776); Mitochondrial distribution and morphology protein 34 (MDM34, P53083); Phosphatidate cytidylyltransferase (CDS1, P38221); Mitochondrial distribution and morphology protein 35 (MDM35, O60200); Maintenance of mitochondrial morphology protein 1 (MMM1, P41800); Mitochondrial distribution and morphology protein 10 (MDM10, P18409); Mitochondrial distribution and morphology protein 12 (MDM12, Q92328); Cardiolipin synthase (CMP-forming) (CRD1, Q07560); lipase Cldp1 (CENPK1137D_3078, N1P9W4); transacylase Taz1p (CENPK1137D_1833, N1NWI7)

Metabolites
(2E)-Hexadecenoyl-CoA; 1-MLCL(0:0/14:1(9Z)/14:1(9Z)/14:1(9Z)); 1-palmitoylglycerol 3-phosphate; 2-MLCL(14:1(9Z)/14:1(9Z)/14:1(9Z)/0:0); CDP-DG(14:1(9Z)/14:1(9Z)); CDP-DG(14:1(9Z)/18:1(9Z)); CL(14:1(9Z)/14:1(9Z)/14:1(9Z)/18:1(9Z)); Coenzyme A; Cytidine monophosphate; Cytidine triphosphate; Glycerol 3-phosphate; Glycerone phosphate; Hydrogen Ion; NADP; NADPH; PA(14:1(9Z)/14:1(9Z)); PG(16:0/16:0); PGP(16:0/16:0); Palmityl-CoA; Phosphate; Pyrophosphate; Water

References
PMID 8196651, PMID 7961476, PMID 15210723, PMID 7476212, PMID 8789261, PMID 9169874, PMID 11544256, PMID 8196765, PMID 24374639, PMID 7608137, PMID 1332308, PMID 8972579, PMID 8203164